One subsystem of Lactobacillus aviarius strain UMNLAv4 (Tjmoutinho/Lactobacillus), a genome-scale metabolic model of Ligilactobacillus aviarius: 6 reactions and 7 genes.
The model file names no subsystems; reactions are grouped by the subsystem or pathway that their identifiers have in BiGG, VMH, KEGG or MetaCyc, so a group may be only a fragment of its pathway.

reaction | equation | compartment | EC | gene rule | PMID
ATP:6-deoxy-L-galactose 1-phosphotransferase | ATP + L-Fucose ⇌ ADP + H+ + L-Fucose 1-phosphate | cytosol | 2.7.1.52 | 1606__SBML_DOT7SBML_DOT__peg_._684 | -
ATP:D-fructose 1-phosphotransferase | ATP + D-Fructose ⇌ ADP + H+ + D-fructose-1-phosphate | cytosol | 2.7.1.3 | 1606__SBML_DOT7SBML_DOT__peg_._514 | -
ATP:D-fructose-1-phosphate 6-phosphotransferase | ATP + D-fructose-1-phosphate ⇌ ADP + H+ + D-fructose-1,6-bisphosphate | cytosol | 2.7.1.56 | 1606__SBML_DOT7SBML_DOT__peg_._684 or 1606__SBML_DOT7SBML_DOT__peg_._549 | -
D-Fructose 1-phosphate D-glyceraldehyde-3-phosphate-lyase | D-fructose-1-phosphate ⇌ Glycerone-phosphate + D-Glyceraldehyde | cytosol | 4.1.2.13 | 1606__SBML_DOT7SBML_DOT__peg_._456 | -
L-Rhamnulose-1-phosphate lactaldehyde-lyase | L-Rhamnulose 1-phosphate ⇌ Glycerone-phosphate + L-Lactaldehyde | cytosol | 4.1.2.19 | 1606__SBML_DOT7SBML_DOT__peg_._1269 or 1606__SBML_DOT7SBML_DOT__peg_._1270 | -
D-Mannose 6-phosphate 1,6-phosphomutase | D-mannose-6-phosphate ⇌ D-Mannose1-phosphate | cytosol | 5.4.2.8 | 1606__SBML_DOT7SBML_DOT__peg_._722 | -

Genes: 1606__SBML_DOT7SBML_DOT__peg_._684, 1606__SBML_DOT7SBML_DOT__peg_._549, 1606__SBML_DOT7SBML_DOT__peg_._514, 1606__SBML_DOT7SBML_DOT__peg_._456, 1606__SBML_DOT7SBML_DOT__peg_._1269, 1606__SBML_DOT7SBML_DOT__peg_._1270, 1606__SBML_DOT7SBML_DOT__peg_._722

Subsystem: Fructose and mannose metabolism